A KEGG organism pathway
Organism: Leptospira interrogans serovar Lai 56601 (Prokaryotes > Bacteria > Spirochaetota > Leptospira)
Projected from a reference pathway through KEGG orthologs, so not all of it need apply to this organism.

Reaction sequence 1 (genes listed for only part of it):
1) Tetrahydrofolate <=> 5,10-Methylenetetrahydrofolate. 5,10-Methylenetetrahydrofolate + Glycine + H2O <=> Tetrahydrofolate + L-Serine (R00945, EC 2.1.2.1). Catalysed by glycine hydroxymethyltransferase: glyA (LA_1409).
2) 5,10-Methylenetetrahydrofolate <=> 5,10-Methenyltetrahydrofolate. 5,10-Methylenetetrahydrofolate + NADP+ <=> 5,10-Methenyltetrahydrofolate + NADPH (R01220, EC 1.5.1.5). Catalysed by methylenetetrahydrofolate dehydrogenase (NADP+) / methenyltetrahydrofolate cyclohydrolase: folD (LA_1865).
3) 5,10-Methenyltetrahydrofolate <=> 10-Formyltetrahydrofolate. 5,10-Methenyltetrahydrofolate + H2O <=> 10-Formyltetrahydrofolate + H+ (R01655, EC 3.5.4.9). Catalysed by methylenetetrahydrofolate dehydrogenase (NADP+) / methenyltetrahydrofolate cyclohydrolase: folD.
4) 10-Formyltetrahydrofolate <=> Tetrahydrofolate. Reaction R00943. No gene is listed for this step.

Further reactions:
5-Methyltetrahydrofolate <=> Tetrahydrofolate. 5-Methyltetrahydrofolate + L-Homocysteine <=> Tetrahydrofolate + L-Methionine (R00946, EC 2.1.1.13). Catalysed by 5-methyltetrahydrofolate--homocysteine methyltransferase: metH (LB_108).
Tetrahydrofolate <=> 5,10-Methylenetetrahydrofolate. [Protein]-S8-aminomethyldihydrolipoyllysine + Tetrahydrofolate <=> Dihydrolipoylprotein + 5,10-Methylenetetrahydrofolate + Ammonia (R04125, EC 2.1.2.10). Catalysed by glycine cleavage system T protein (aminomethyltransferase): gcvT (LA_0362).
5,10-Methylenetetrahydrofolate => 5-Methyltetrahydrofolate. 5-Methyltetrahydrofolate + NAD+ <=> 5,10-Methylenetetrahydrofolate + NADH + H+ (R07168, EC 1.5.1.54). Catalysed by methylenetetrahydrofolate reductase (NADH): metF (LB_002).
5,10-Methenyltetrahydrofolate => Folinic acid. Folinic acid <=> 5,10-Methenyltetrahydrofolate + H2O (R02300, EC 2.1.2.10). Catalysed by glycine cleavage system T protein (aminomethyltransferase): gcvT.
Folinic acid => 5,10-Methenyltetrahydrofolate. ATP + Folinic acid + H+ <=> ADP + Orthophosphate + 5,10-Methenyltetrahydrofolate (R02301, EC 6.3.3.2). Catalysed by 5-formyltetrahydrofolate cyclo-ligase: LA_1247.
5,10-Methenyltetrahydrofolate => Tetrahydrofolate. 5'-Phosphoribosylglycinamide + 5,10-Methenyltetrahydrofolate + H2O <=> 5'-Phosphoribosyl-N-formylglycinamide + Tetrahydrofolate (R04326, EC 2.1.2.2). Catalysed by phosphoribosylglycinamide formyltransferase 1: purN (LA_2282).
10-Formyltetrahydrofolate => Tetrahydrofolate. L-Methionyl-tRNA + 10-Formyltetrahydrofolate <=> Tetrahydrofolate + N-Formylmethionyl-tRNA (R03940, EC 2.1.2.9). Catalysed by methionyl-tRNA formyltransferase: LA_1596, fmt (LA_2396).
10-Formyltetrahydrofolate <=> Tetrahydrofolate. 10-Formyltetrahydrofolate + 5'-Phosphoribosylglycinamide <=> Tetrahydrofolate + 5'-Phosphoribosyl-N-formylglycinamide (R04325, EC 2.1.2.2). Catalysed by phosphoribosylglycinamide formyltransferase 1: purN.
10-Formyltetrahydrofolate <=> Tetrahydrofolate. 10-Formyltetrahydrofolate + 1-(5'-Phosphoribosyl)-5-amino-4-imidazolecarboxamide <=> Tetrahydrofolate + 1-(5'-Phosphoribosyl)-5-formamido-4-imidazolecarboxamide (R04560, EC 2.1.2.3). Catalysed by phosphoribosylaminoimidazolecarboxamide formyltransferase / IMP cyclohydrolase: purH (LA_2283).

This pathway is One carbon pool by folate - Leptospira interrogans serovar Lai 56601.
KEGG pathway lil00670
Class: Metabolism > Metabolism of cofactors and vitamins

Modules complete in this genome:
Glycine cleavage system (M00621)
